# Microbial metabolism in diverse environments - Vibrio mediterranei (part 2 of 2)
KEGG pathway vsh01120
Organism: Vibrio mediterranei (Prokaryotes > Bacteria > other Gammaproteobacteria > Vibrio)
Derived from the reference map by orthology, which does not show that the pathway is active here.

Further reactions:
- L-Glutamate <=> 2-Oxoglutarate. L-Glutamate + NAD+ + H2O <=> 2-Oxoglutarate + Ammonia + NADH + H+ (R00243, EC 1.4.1.2). Catalysed by glutamate dehydrogenase: BSZ05_14935.
- 2-Oxoglutarate <=> Succinyl-CoA. 2-Oxoglutarate + CoA + NAD+ <=> Succinyl-CoA + CO2 + NADH + H+ (R08549, EC 1.2.1.105). Catalysed by 2-oxoglutarate dehydrogenase E1 component: BSZ05_10295; dihydrolipoyl dehydrogenase: BSZ05_04125, BSZ05_17780; 2-oxoglutarate dehydrogenase E2 component (dihydrolipoamide succinyltransferase): BSZ05_10300.
- L-Glutamate <=> 4-Aminobutanoate. L-Glutamate <=> 4-Aminobutanoate + CO2 (R00261, EC 4.1.1.15). Catalysed by glutamate decarboxylase: BSZ05_11365, BSZ05_17270.
- 4-Aminobutanoate <=> Succinate semialdehyde. 4-Aminobutanoate + 2-Oxoglutarate <=> Succinate semialdehyde + L-Glutamate (R01648, EC 2.6.1.19). Catalysed by 4-aminobutyrate aminotransferase / (S)-3-amino-2-methylpropionate transaminase / 5-aminovalerate transaminase: BSZ05_11220, BSZ05_19110.
- L-Glutamate <=> L-Glutamyl-tRNA(Glu). tRNA(Glu) + L-Glutamate + ATP <=> L-Glutamyl-tRNA(Glu) + Diphosphate + AMP (R05578, EC 6.1.1.17). Catalysed by glutamyl-tRNA synthetase: BSZ05_10225.
- L-Glutamyl-tRNA(Glu) <=> (S)-4-Amino-5-oxopentanoate. L-Glutamyl-tRNA(Glu) + NADPH + H+ <=> (S)-4-Amino-5-oxopentanoate + tRNA(Glu) + NADP+ (R04109, EC 1.2.1.70). Catalysed by glutamyl-tRNA reductase: BSZ05_10700.
- (S)-4-Amino-5-oxopentanoate <=> 5-Aminolevulinate. 5-Aminolevulinate <=> (S)-4-Amino-5-oxopentanoate (R02272, EC 5.4.3.8). Catalysed by glutamate-1-semialdehyde 2,1-aminomutase: BSZ05_03755.
- 5-Aminolevulinate <=> Porphobilinogen. 2 5-Aminolevulinate <=> Porphobilinogen + 2 H2O (R00036, EC 4.2.1.24). Catalysed by porphobilinogen synthase: BSZ05_06970.
- Porphobilinogen <=> Hydroxymethylbilane. 4 Porphobilinogen + H2O <=> Hydroxymethylbilane + 4 Ammonia (R00084, EC 2.5.1.61). Catalysed by hydroxymethylbilane synthase: BSZ05_05795.
- Hydroxymethylbilane <=> Uroporphyrinogen III. Hydroxymethylbilane <=> Uroporphyrinogen III + H2O (R03165, EC 4.2.1.75). Catalysed by uroporphyrinogen-III synthase: BSZ05_05800.
- Uroporphyrinogen III <=> Precorrin 2. 2 S-Adenosyl-L-methionine + Uroporphyrinogen III <=> 2 S-Adenosyl-L-homocysteine + Precorrin 2 (R03194, EC 2.1.1.107). Catalysed by uroporphyrin-III C-methyltransferase: BSZ05_01100, BSZ05_08100, BSZ05_15425; uroporphyrin-III C-methyltransferase: BSZ05_05805.
- Isocitrate <=> Glyoxylate. Isocitrate <=> Succinate + Glyoxylate (R00479, EC 4.1.3.1). Catalysed by isocitrate/methylisocitrate lyase: BSZ05_18895.
- 3-Phospho-D-glycerate <=> 3-Phosphonooxypyruvate. 3-Phospho-D-glycerate + NAD+ <=> 3-Phosphonooxypyruvate + NADH + H+ (R01513, EC 1.1.1.95). Catalysed by D-3-phosphoglycerate dehydrogenase / 2-oxoglutarate reductase: BSZ05_08565, BSZ05_13700, BSZ05_17110.
- Glycerone phosphate <=> Methylglyoxal. Glycerone phosphate <=> Methylglyoxal + Orthophosphate (R01016, EC 4.2.3.3). Catalysed by methylglyoxal synthase: BSZ05_22565.
- D-Ribose 5-phosphate <=> 5-Phospho-alpha-D-ribose 1-diphosphate. ATP + D-Ribose 5-phosphate <=> AMP + 5-Phospho-alpha-D-ribose 1-diphosphate (R01049, EC 2.7.6.1). Catalysed by ribose-phosphate pyrophosphokinase: BSZ05_10685.
- L-Lysine <=> N6-Hydroxy-L-lysine. L-Lysine + Oxygen + NADPH + H+ <=> N6-Hydroxy-L-lysine + NADP+ + H2O (R00448, EC 1.14.13.59). Catalysed by lysine N6-hydroxylase: BSZ05_19030.
- N6-Hydroxy-L-lysine <=> N6-Acetyl-N6-hydroxy-L-lysine. Acetyl-CoA + N6-Hydroxy-L-lysine <=> CoA + N6-Acetyl-N6-hydroxy-L-lysine (R03168, EC 2.3.1.102). Catalysed by acetyl CoA:N6-hydroxylysine acetyl transferase: BSZ05_19020.
- N6-Acetyl-N6-hydroxy-L-lysine <=> N2-Citryl-N6-acetyl-N6-hydroxy-L-lysine. Citrate + N6-Acetyl-N6-hydroxy-L-lysine + ATP <=> N2-Citryl-N6-acetyl-N6-hydroxy-L-lysine + AMP + Diphosphate (R10090, EC 6.3.2.38). Catalysed by N2-citryl-N6-acetyl-N6-hydroxylysine synthase: BSZ05_19015.
- N2-Citryl-N6-acetyl-N6-hydroxy-L-lysine <=> Aerobactin. N2-Citryl-N6-acetyl-N6-hydroxy-L-lysine + N6-Acetyl-N6-hydroxy-L-lysine + ATP <=> Aerobactin + AMP + Diphosphate (R10091, EC 6.3.2.39). Catalysed by aerobactin synthase: BSZ05_19025.
- Glutaconyl-1-CoA <=> Crotonoyl-CoA. Glutaconyl-1-CoA <=> Crotonoyl-CoA + CO2 (R03028, EC 1.3.8.6, 7.2.4.5). Catalysed by carboxybiotin decarboxylase: BSZ05_08445.
- L-Serine <=> O-Acetyl-L-serine. L-Serine + Acetyl-CoA <=> O-Acetyl-L-serine + CoA (R00586, EC 2.3.1.30). Catalysed by serine O-acetyltransferase: BSZ05_07655.
- Hydrogen sulfide + O-Acetyl-L-serine <=> Acetate + L-Cysteine. O-Acetyl-L-serine + Hydrogen sulfide <=> L-Cysteine + Acetate (R00897, EC 2.5.1.47). Catalysed by cysteine synthase: BSZ05_10540, BSZ05_11235, BSZ05_23260.
- L-Serine <=> 5,10-Methylenetetrahydromethanopterin. L-Serine + 5,6,7,8-Tetrahydromethanopterin <=> 5,10-Methylenetetrahydromethanopterin + Glycine + H2O (R09099, EC 2.1.2.1). Catalysed by glycine hydroxymethyltransferase: glyA, BSZ05_13990.
- 2-Phospho-D-glycerate <=> 3-Phospho-D-glycerate (R01518, EC 5.4.2.12). Catalysed by 2,3-bisphosphoglycerate-independent phosphoglycerate mutase: BSZ05_07635.
- alpha-D-Glucose 6-phosphate <=> beta-D-Fructose 6-phosphate (R02740, EC 5.3.1.9). Catalysed by glucose-6-phosphate isomerase: BSZ05_04675; glucose-6-phosphate isomerase, archaeal: BSZ05_19890.
- Homogentisate <=> 4-Maleylacetoacetate. Homogentisate + Oxygen <=> 4-Maleylacetoacetate (R02519, EC 1.13.11.5). Catalysed by homogentisate 1,2-dioxygenase: BSZ05_17185.
- 4-Maleylacetoacetate <=> 4-Fumarylacetoacetate (R03181, EC 5.2.1.2). Catalysed by maleylacetoacetate isomerase: BSZ05_17195.
- 4-Hydroxybenzoate <=> Phenol. 4-Hydroxybenzoate <=> Phenol + CO2 (R01238, EC 4.1.1.61). Catalysed by flavin prenyltransferase: BSZ05_08205.
- 3,4-Dihydroxybenzoate <=> 3-Carboxy-cis,cis-muconate. 3,4-Dihydroxybenzoate + Oxygen <=> 3-Carboxy-cis,cis-muconate (R01631, EC 1.13.11.3). Catalysed by protocatechuate 3,4-dioxygenase, beta subunit: BSZ05_23470.
- Formate <=> CO2. Formate + NAD+ <=> H+ + CO2 + NADH (R00519, EC 1.17.1.9). Catalysed by formate dehydrogenase major subunit: BSZ05_10765, BSZ05_14615; formate dehydrogenase iron-sulfur subunit: BSZ05_14620; formate dehydrogenase subunit gamma: BSZ05_14625.
- S-(Hydroxymethyl)glutathione <=> S-Formylglutathione. S-(Hydroxymethyl)glutathione + NAD+ <=> S-Formylglutathione + NADH + H+ (R06983, EC 1.1.1.284). Catalysed by S-(hydroxymethyl)glutathione dehydrogenase / alcohol dehydrogenase: BSZ05_02920.
- S-Formylglutathione <=> Formate. S-Formylglutathione + H2O <=> Formate + Glutathione (R00527, EC 3.1.2.12). Catalysed by S-formylglutathione hydrolase: BSZ05_02925.
- Methylamine <=> N-Methyl-L-glutamate. Methylamine + L-Glutamate <=> Ammonia + N-Methyl-L-glutamate (R01586, EC 2.1.1.21). Catalysed by methylamine---glutamate N-methyltransferase subunit C: BSZ05_24510.
- D-Gluconic acid <=> 6-Phospho-D-gluconate. ATP + D-Gluconic acid <=> ADP + 6-Phospho-D-gluconate (R01737, EC 2.7.1.12). Catalysed by gluconokinase: idnK (BSZ05_17550).
- 2-Dehydro-3-deoxy-D-gluconate <=> (4S)-4,6-Dihydroxy-2,5-dioxohexanoate. 2-Dehydro-3-deoxy-D-gluconate + NAD+ <=> (4S)-4,6-Dihydroxy-2,5-dioxohexanoate + NADH + H+ (R01542, EC 1.1.1.127). Catalysed by 2-dehydro-3-deoxy-D-gluconate 5-dehydrogenase: BSZ05_18435.
- L-Aspartate 4-semialdehyde <=> (2S,4S)-4-Hydroxy-2,3,4,5-tetrahydrodipicolinate. L-Aspartate 4-semialdehyde + Pyruvate <=> (2S,4S)-4-Hydroxy-2,3,4,5-tetrahydrodipicolinate + H2O (R10147, EC 4.3.3.7). Catalysed by 4-hydroxy-tetrahydrodipicolinate synthase: BSZ05_02640.
- 3-Hydroxypimeloyl-CoA <=> 3-Oxopimeloyl-CoA. 3-Hydroxypimeloyl-CoA + NAD+ <=> 3-Oxopimeloyl-CoA + NADH + H+ (R05305, EC 1.1.1.35). Catalysed by 3-hydroxyacyl-CoA dehydrogenase / enoyl-CoA hydratase / 3-hydroxybutyryl-CoA epimerase: BSZ05_01580; 3-hydroxyacyl-CoA dehydrogenase / enoyl-CoA hydratase / 3-hydroxybutyryl-CoA epimerase / enoyl-CoA isomerase: BSZ05_06430.
- 3-Oxopimeloyl-CoA <=> Glutaryl-CoA. 3-Oxopimeloyl-CoA + CoA <=> Glutaryl-CoA + Acetyl-CoA (R05586, EC 2.3.1.16). Catalysed by acetyl-CoA acyltransferase: BSZ05_01585, fadA.
- Xanthine <=> Urate. Xanthine + NAD+ + H2O <=> Urate + NADH + H+ (R02103, EC 1.17.1.4). Catalysed by xanthine dehydrogenase small subunit: BSZ05_13555; xanthine dehydrogenase large subunit: BSZ05_13550.
- 5-Hydroxyisourate <=> 5-Hydroxy-2-oxo-4-ureido-2,5-dihydro-1H-imidazole-5-carboxylate. 5-Hydroxyisourate + H2O <=> 5-Hydroxy-2-oxo-4-ureido-2,5-dihydro-1H-imidazole-5-carboxylate (R06601, EC 3.5.2.17). Catalysed by 5-hydroxyisourate hydrolase: BSZ05_13445.
- (S)-Allantoin <=> Allantoate. (S)-Allantoin + H2O <=> Allantoate (R02425, EC 3.5.2.5). Catalysed by allantoinase: BSZ05_13450.
- Allantoate <=> (S)-Ureidoglycolate + Urea. Allantoate + H2O <=> (S)-Ureidoglycolate + Urea (R02422, EC 3.5.3.4). Catalysed by allantoicase: BSZ05_13460.
- Urea <=> HCO3- + Ammonia. Urea + 2 H2O <=> HCO3- + 2 Ammonia (R13420, EC 3.5.1.5). Catalysed by urease subunit alpha: BSZ05_25075; urease subunit beta: BSZ05_25080; urease subunit gamma: BSZ05_25085.
- Ammonia <=> L-Glutamine. ATP + L-Glutamate + Ammonia <=> ADP + Orthophosphate + L-Glutamine (R00253, EC 6.3.1.2). Catalysed by glutamine synthetase: BSZ05_05580, BSZ05_23860, BSZ05_23865.
- Allantoate <=> (S)-Ureidoglycine. Allantoate + H2O <=> (S)-Ureidoglycine + Ammonia + CO2 (R02423, EC 3.5.3.9). Catalysed by allantoate deiminase: BSZ05_20175.
- Dimethyl sulfide <=> Dimethyl sulfoxide. Dimethyl sulfide + Menaquinone + H2O <=> Dimethyl sulfoxide + Menaquinol (R09501, EC 1.8.5.3). Catalysed by anaerobic dimethyl sulfoxide reductase subunit A: BSZ05_00325; anaerobic dimethyl sulfoxide reductase subunit B: BSZ05_00320; anaerobic dimethyl sulfoxide reductase subunit C: BSZ05_00315.
- 3'-Phosphoadenylyl sulfate <=> Adenylyl sulfate. 3'-Phosphoadenylyl sulfate + H2O <=> Adenylyl sulfate + Orthophosphate (R00508, EC 3.1.3.7). Catalysed by 3'(2'), 5'-bisphosphate nucleotidase: BSZ05_07235.
- O-Succinyl-L-homoserine + Hydrogen sulfide <=> L-Homocysteine + Succinate (R01288, EC 2.5.1.48). Catalysed by cystathionine gamma-synthase: BSZ05_04935.
- Thiosulfate <=> Sulfite. Thiosulfate + Cyanide ion <=> Sulfite + Thiocyanate (R01931, EC 2.8.1.1). Catalysed by thiosulfate/3-mercaptopyruvate sulfurtransferase: BSZ05_20750; thiosulfate sulfurtransferase: BSZ05_05655; thiosulfate sulfurtransferase: BSZ05_13100.
- Thiosulfate <=> Tetrathionate. Tetrathionate + 2 e- <=> 2 Thiosulfate (R10150). Catalysed by tetrathionate reductase subunit A: BSZ05_16170; tetrathionate reductase subunit B: BSZ05_16160; tetrathionate reductase subunit C: BSZ05_16165.
- Carbamoyl phosphate <=> Ammonia + CO2. ATP + Ammonia + HCO3- <=> ADP + Carbamoyl phosphate + H2O (R00150, EC 2.7.2.2). Catalysed by carbamate kinase: BSZ05_18620, BSZ05_21340.
- D-Glucose 1-phosphate <=> UDP-glucose. UTP + D-Glucose 1-phosphate <=> Diphosphate + UDP-glucose (R00289, EC 2.7.7.9). Catalysed by UTP--glucose-1-phosphate uridylyltransferase: BSZ05_08910; UTP---glucose-1-phosphate uridylyltransferase: BSZ05_13740.
- UDP-glucose <=> UDP-glucuronate. UDP-glucose + H2O + 2 NAD+ <=> UDP-glucuronate + 2 NADH + 2 H+ (R00286, EC 1.1.1.22). Catalysed by UDPglucose 6-dehydrogenase: BSZ05_04995.
- O-Phospho-L-serine <=> L-Serine. O-Phospho-L-serine + H2O <=> L-Serine + Orthophosphate (R00582, EC 3.1.3.3). Catalysed by phosphoserine phosphatase: BSZ05_09755.
- (R)-Lactate <=> Pyruvate. (R)-Lactate + NAD+ <=> Pyruvate + NADH + H+ (R00704, EC 1.1.1.28). Catalysed by D-lactate dehydrogenase: BSZ05_19880.
- Ethanol <=> Acetaldehyde. Ethanol + NAD+ <=> Acetaldehyde + NADH + H+ (R00754, EC 1.1.1.1). Catalysed by S-(hydroxymethyl)glutathione dehydrogenase / alcohol dehydrogenase: BSZ05_02920; acetaldehyde dehydrogenase / alcohol dehydrogenase: BSZ05_01265; alcohol dehydrogenase: BSZ05_12470, BSZ05_18960, BSZ05_25295.
- D-Fructose 1-phosphate <=> Glycerone phosphate. D-Fructose 1-phosphate <=> Glycerone phosphate + D-Glyceraldehyde (R02568, EC 4.1.2.13). Catalysed by fructose-bisphosphate aldolase, class II: BSZ05_08535, BSZ05_13635, BSZ05_18085, kbaY.
- alpha-D-Glucose <=> beta-D-Glucose (R01602, EC 5.1.3.3). Catalysed by aldose 1-epimerase: BSZ05_09870, BSZ05_16265, BSZ05_23590.
- D-Glucose 1-phosphate <=> alpha-D-Glucose 6-phosphate (R00959, EC 5.4.2.2). Catalysed by phosphoglucomutase: BSZ05_09985.
- Butanal <=> Butanoyl-CoA. Butanal + CoA + NAD+ <=> Butanoyl-CoA + NADH + H+ (R01172, EC 1.2.1.10). Catalysed by acetaldehyde dehydrogenase / alcohol dehydrogenase: BSZ05_01265.
- Butanoyl-CoA <=> Crotonoyl-CoA. Butanoyl-CoA + NAD+ <=> Crotonoyl-CoA + NADH + H+ (R01171, EC 1.3.1.44). Catalysed by enoyl-[acyl-carrier protein] reductase / trans-2-enoyl-CoA reductase (NAD+): BSZ05_15985, BSZ05_23180.
- myo-Inositol <=> 2,4,6/3,5-Pentahydroxycyclohexanone. myo-Inositol + NAD+ <=> 2,4,6/3,5-Pentahydroxycyclohexanone + NADH + H+ (R01183, EC 1.1.1.18). Catalysed by myo-inositol 2-dehydrogenase / D-chiro-inositol 1-dehydrogenase: BSZ05_13655.
- 2,4,6/3,5-Pentahydroxycyclohexanone <=> 3D-3,5/4-Trihydroxycyclohexane-1,2-dione. 2,4,6/3,5-Pentahydroxycyclohexanone <=> 3D-3,5/4-Trihydroxycyclohexane-1,2-dione + H2O (R02782, EC 4.2.1.44). Catalysed by inosose dehydratase: BSZ05_13590, BSZ05_13610.
- 3D-3,5/4-Trihydroxycyclohexane-1,2-dione <=> 5-Deoxy-D-glucuronate. 3D-3,5/4-Trihydroxycyclohexane-1,2-dione + H2O <=> 5-Deoxy-D-glucuronate (R08603, EC 3.7.1.22). Catalysed by 3D-(3,5/4)-trihydroxycyclohexane-1,2-dione acylhydrolase (decyclizing): BSZ05_13615.
- 5-Deoxy-D-glucuronate <=> 2-Deoxy-5-keto-D-gluconic acid (R08503, EC 5.3.1.30). Catalysed by 5-deoxy-glucuronate isomerase: BSZ05_13630, BSZ05_13650.
- 2-Deoxy-5-keto-D-gluconic acid <=> 2-Deoxy-5-keto-D-gluconic acid 6-phosphate. 2-Deoxy-5-keto-D-gluconic acid + ATP <=> 2-Deoxy-5-keto-D-gluconic acid 6-phosphate + ADP (R05661, EC 2.7.1.92). Catalysed by 5-dehydro-2-deoxygluconokinase: BSZ05_13625, BSZ05_13680.
- Benzoyl phosphate <=> Benzoate. Benzoyl phosphate + H2O <=> Benzoate + Orthophosphate (R01421, EC 3.6.1.7). Catalysed by acylphosphatase: BSZ05_15055.
- D-Glucuronate <=> D-Fructuronate (R01482, EC 5.3.1.12). Catalysed by glucuronate isomerase: BSZ05_18700.
- Pyridoxamine <=> Pyridoxal. Pyridoxamine + H2O + Oxygen <=> Pyridoxal + Ammonia + Hydrogen peroxide (R01710, EC 1.4.3.5). Catalysed by pyridoxamine 5'-phosphate oxidase: BSZ05_17665.
- Pyridoxine <=> Pyridoxal. Pyridoxine + Oxygen <=> Pyridoxal + Hydrogen peroxide (R01711, EC 1.4.3.5). Catalysed by pyridoxamine 5'-phosphate oxidase: BSZ05_17665.
- L-Homoserine <=> O-Phospho-L-homoserine. ATP + L-Homoserine <=> ADP + O-Phospho-L-homoserine (R01771, EC 2.7.1.39). Catalysed by homoserine kinase: BSZ05_03490.
- O-Phospho-L-homoserine <=> L-Threonine. O-Phospho-L-homoserine + H2O <=> L-Threonine + Orthophosphate (R01466, EC 4.2.3.1). Catalysed by threonine synthase: BSZ05_03485.
- L-Threonine <=> Glycine. L-Threonine <=> Glycine + Acetaldehyde (R00751, EC 4.1.2.48). Catalysed by threonine aldolase: BSZ05_23370.
- L-Homoserine <=> L-Aspartate 4-semialdehyde. L-Homoserine + NAD+ <=> L-Aspartate 4-semialdehyde + NADH + H+ (R01773, EC 1.1.1.3). Catalysed by bifunctional aspartokinase / homoserine dehydrogenase 1: BSZ05_03495; bifunctional aspartokinase / homoserine dehydrogenase 2: BSZ05_04930.
- L-Homoserine <=> L-Aspartate 4-semialdehyde. L-Homoserine + NADP+ <=> L-Aspartate 4-semialdehyde + NADPH + H+ (R01775, EC 1.1.1.3). Catalysed by bifunctional aspartokinase / homoserine dehydrogenase 1: BSZ05_03495; bifunctional aspartokinase / homoserine dehydrogenase 2: BSZ05_04930.
- L-Homoserine <=> O-Succinyl-L-homoserine. Succinyl-CoA + L-Homoserine <=> CoA + O-Succinyl-L-homoserine (R01777, EC 2.3.1.46). Catalysed by homoserine O-succinyltransferase/O-acetyltransferase: BSZ05_16620.
- D-Mannonate <=> D-Fructuronate. D-Mannonate + NAD+ <=> D-Fructuronate + NADH + H+ (R02454, EC 1.1.1.57). Catalysed by fructuronate reductase: BSZ05_18705.
- Trimethylamine N-oxide <=> Trimethylamine. Trimethylamine + 2 Ferricytochrome c + H2O <=> Trimethylamine N-oxide + 2 Ferrocytochrome c + 2 H+ (R02560, EC 1.7.2.3). Catalysed by trimethylamine-N-oxide reductase (cytochrome c): BSZ05_00490; trimethylamine-N-oxide reductase (cytochrome c): BSZ05_25615.
- N-Succinyl-LL-2,6-diaminoheptanedioate <=> LL-2,6-Diaminoheptanedioate. N-Succinyl-LL-2,6-diaminoheptanedioate + H2O <=> Succinate + LL-2,6-Diaminoheptanedioate (R02734, EC 3.5.1.18). Catalysed by succinyl-diaminopimelate desuccinylase: BSZ05_02620.
- LL-2,6-Diaminoheptanedioate <=> meso-2,6-Diaminoheptanedioate (R02735, EC 5.1.1.7). Catalysed by diaminopimelate epimerase: BSZ05_05770.
- meso-2,6-Diaminoheptanedioate <=> L-Lysine. meso-2,6-Diaminoheptanedioate <=> L-Lysine + CO2 (R00451, EC 4.1.1.20). Catalysed by diaminopimelate decarboxylase: BSZ05_01045, BSZ05_05775, BSZ05_12295, BSZ05_19935.
- L-Fucose <=> L-Fuculose (R03163, EC 5.3.1.25, 5.3.1.3). Catalysed by L-fucose/D-arabinose isomerase: BSZ05_12450.
- L-Fuculose <=> L-Fuculose 1-phosphate. ATP + L-Fuculose <=> ADP + L-Fuculose 1-phosphate (R03241, EC 2.7.1.51). Catalysed by L-fuculokinase: BSZ05_12455.
- L-Fuculose 1-phosphate <=> (S)-Lactaldehyde + Glycerone phosphate. L-Fuculose 1-phosphate <=> Glycerone phosphate + (S)-Lactaldehyde (R02262, EC 4.1.2.17). Catalysed by L-fuculose-phosphate aldolase: BSZ05_12465.
- D-Fructose <=> D-Fructose 1-phosphate. Protein N(pi)-phospho-L-histidine + D-Fructose <=> Protein histidine + D-Fructose 1-phosphate (R03232, EC 2.7.1.202). Catalysed by fructose PTS system EIIA component: BSZ05_09390; fructose PTS system EIIB component: BSZ05_09910; fructose PTS system EIIBC or EIIC component: BSZ05_09405, BSZ05_21165, BSZ05_24220.
- D-Allose 6-phosphate <=> D-Allulose 6-phosphate (R09030, EC 5.3.1.6). Catalysed by ribose 5-phosphate isomerase B: BSZ05_03965, BSZ05_16700.
- 3-Hydroxy-3-(4-methylpent-3-en-1-yl)glutaryl-CoA <=> 7-Methyl-3-oxo-6-octenoyl-CoA. 3-Hydroxy-3-(4-methylpent-3-en-1-yl)glutaryl-CoA <=> 7-Methyl-3-oxo-6-octenoyl-CoA + Acetate (R08090, EC 4.1.3.4). Catalysed by hydroxymethylglutaryl-CoA lyase: BSZ05_21750.
- 7-Methyl-3-oxo-6-octenoyl-CoA <=> 5-Methylhex-4-enoyl-CoA + Acetyl-CoA. 7-Methyl-3-oxo-6-octenoyl-CoA + CoA <=> 5-Methylhex-4-enoyl-CoA + Acetyl-CoA (R08091, EC 2.3.1.16). Catalysed by acetyl-CoA acyltransferase: BSZ05_01585, fadA.
- (2E)-5-Methylhexa-2,4-dienoyl-CoA <=> 3-Hydroxy-5-methylhex-4-enoyl-CoA. (2E)-5-Methylhexa-2,4-dienoyl-CoA + H2O <=> 3-Hydroxy-5-methylhex-4-enoyl-CoA (R08093, EC 4.2.1.17). Catalysed by 3-hydroxyacyl-CoA dehydrogenase / enoyl-CoA hydratase / 3-hydroxybutyryl-CoA epimerase: BSZ05_01580; 3-hydroxyacyl-CoA dehydrogenase / enoyl-CoA hydratase / 3-hydroxybutyryl-CoA epimerase / enoyl-CoA isomerase: BSZ05_06430.
- 3-Hydroxy-5-methylhex-4-enoyl-CoA <=> 5-Methyl-3-oxo-4-hexenoyl-CoA. 3-Hydroxy-5-methylhex-4-enoyl-CoA + NAD+ <=> 5-Methyl-3-oxo-4-hexenoyl-CoA + NADH + H+ (R08094, EC 1.1.1.35). Catalysed by 3-hydroxyacyl-CoA dehydrogenase / enoyl-CoA hydratase / 3-hydroxybutyryl-CoA epimerase: BSZ05_01580; 3-hydroxyacyl-CoA dehydrogenase / enoyl-CoA hydratase / 3-hydroxybutyryl-CoA epimerase / enoyl-CoA isomerase: BSZ05_06430.
- 5-Methyl-3-oxo-4-hexenoyl-CoA <=> 3-Methylcrotonyl-CoA. 5-Methyl-3-oxo-4-hexenoyl-CoA + CoA <=> 3-Methylcrotonyl-CoA + Acetyl-CoA (R08095, EC 2.3.1.16). Catalysed by acetyl-CoA acyltransferase: BSZ05_01585, fadA.
- 2-Aminoethylphosphonate <=> Phosphonoacetaldehyde. 2-Aminoethylphosphonate + Pyruvate <=> Phosphonoacetaldehyde + L-Alanine (R04152, EC 2.6.1.37). Catalysed by 2-aminoethylphosphonate-pyruvate transaminase: BSZ05_19460.
- O-Phospho-L-serine <=> 3-Phosphonooxypyruvate. O-Phospho-L-serine + 2-Oxoglutarate <=> 3-Phosphonooxypyruvate + L-Glutamate (R04173, EC 2.6.1.52). Catalysed by phosphoserine aminotransferase: BSZ05_13695, BSZ05_15915.
- 2,3,4,5-Tetrahydrodipicolinate <=> (2S,4S)-4-Hydroxy-2,3,4,5-tetrahydrodipicolinate. 2,3,4,5-Tetrahydrodipicolinate + NAD+ + H2O <=> (2S,4S)-4-Hydroxy-2,3,4,5-tetrahydrodipicolinate + NADH + H+ (R04198, EC 1.17.1.8). Catalysed by 4-hydroxy-tetrahydrodipicolinate reductase: BSZ05_03615.
- 2,3,4,5-Tetrahydrodipicolinate <=> (2S,4S)-4-Hydroxy-2,3,4,5-tetrahydrodipicolinate. 2,3,4,5-Tetrahydrodipicolinate + NADP+ + H2O <=> (2S,4S)-4-Hydroxy-2,3,4,5-tetrahydrodipicolinate + NADPH + H+ (R04199, EC 1.17.1.8). Catalysed by 4-hydroxy-tetrahydrodipicolinate reductase: BSZ05_03615.
- 2,3,4,5-Tetrahydrodipicolinate <=> N-Succinyl-2-L-amino-6-oxoheptanedioate. Succinyl-CoA + 2,3,4,5-Tetrahydrodipicolinate + H2O <=> CoA + N-Succinyl-2-L-amino-6-oxoheptanedioate (R04365, EC 2.3.1.117). Catalysed by 2,3,4,5-tetrahydropyridine-2,6-dicarboxylate N-succinyltransferase: BSZ05_02540.
- N-Succinyl-LL-2,6-diaminoheptanedioate <=> N-Succinyl-2-L-amino-6-oxoheptanedioate. N-Succinyl-LL-2,6-diaminoheptanedioate + 2-Oxoglutarate <=> N-Succinyl-2-L-amino-6-oxoheptanedioate + L-Glutamate (R04475, EC 2.6.1.17). Catalysed by acetylornithine/N-succinyldiaminopimelate aminotransferase: BSZ05_04795.
- 1,2-Dichloroethane <=> 2-Chloroethanol. 1,2-Dichloroethane + H2O <=> 2-Chloroethanol + Hydrochloric acid (R05284, EC 3.8.1.5). Catalysed by haloalkane dehalogenase: BSZ05_17590.
- trans-1,3-Dichloropropene <=> trans-3-Chloro-2-propene-1-ol. trans-1,3-Dichloropropene + H2O <=> trans-3-Chloro-2-propene-1-ol + Hydrochloric acid (R05367, EC 3.8.1.5). Catalysed by haloalkane dehalogenase: BSZ05_17590.
- trans-3-Chloro-2-propene-1-ol <=> trans-3-Chloroallyl aldehyde. trans-3-Chloro-2-propene-1-ol + NAD+ <=> trans-3-Chloroallyl aldehyde + NADH + H+ (R05233, EC 1.1.1.1). Catalysed by S-(hydroxymethyl)glutathione dehydrogenase / alcohol dehydrogenase: BSZ05_02920; acetaldehyde dehydrogenase / alcohol dehydrogenase: BSZ05_01265; alcohol dehydrogenase: BSZ05_12470, BSZ05_18960, BSZ05_25295.
- cis-1,3-Dichloropropene <=> cis-3-Chloro-2-propene-1-ol. cis-1,3-Dichloropropene + H2O <=> cis-3-Chloro-2-propene-1-ol + Hydrochloric acid (R05368, EC 3.8.1.5). Catalysed by haloalkane dehalogenase: BSZ05_17590.
- cis-3-Chloro-2-propene-1-ol <=> cis-3-Chloroallyl aldehyde. cis-3-Chloro-2-propene-1-ol + NAD+ <=> cis-3-Chloroallyl aldehyde + NADH + H+ (R05234, EC 1.1.1.1). Catalysed by S-(hydroxymethyl)glutathione dehydrogenase / alcohol dehydrogenase: BSZ05_02920; acetaldehyde dehydrogenase / alcohol dehydrogenase: BSZ05_01265; alcohol dehydrogenase: BSZ05_12470, BSZ05_18960, BSZ05_25295.
- 1,3,4,6-Tetrachloro-1,4-cyclohexadiene <=> 2,4,5-Trichloro-2,5-cyclohexadiene-1-ol. 1,3,4,6-Tetrachloro-1,4-cyclohexadiene + H2O <=> 2,4,5-Trichloro-2,5-cyclohexadiene-1-ol + Hydrochloric acid (R05369, EC 3.8.1.5). Catalysed by haloalkane dehalogenase: BSZ05_17590.
- 2,4,5-Trichloro-2,5-cyclohexadiene-1-ol <=> 2,5-Dichloro-2,5-cyclohexadiene-1,4-diol. 2,4,5-Trichloro-2,5-cyclohexadiene-1-ol + H2O <=> 2,5-Dichloro-2,5-cyclohexadiene-1,4-diol + Hydrochloric acid (R05370, EC 3.8.1.5). Catalysed by haloalkane dehalogenase: BSZ05_17590.
- Benzoylacetyl-CoA <=> Benzoyl-CoA. Benzoylacetyl-CoA + CoA <=> Benzoyl-CoA + Acetyl-CoA (R05506, EC 2.3.1.16). Catalysed by acetyl-CoA acyltransferase: BSZ05_01585, fadA.
- D-Mannonate <=> 2-Dehydro-3-deoxy-D-gluconate. D-Mannonate <=> 2-Dehydro-3-deoxy-D-gluconate + H2O (R05606, EC 4.2.1.8). Catalysed by mannonate dehydratase: BSZ05_18755; mannonate dehydratase: BSZ05_24375.
- 1-Hydroxymethylnaphthalene <=> 1-Naphthaldehyde. 1-Hydroxymethylnaphthalene + NAD+ <=> 1-Naphthaldehyde + NADH + H+ (R06917, EC 1.1.1.1). Catalysed by S-(hydroxymethyl)glutathione dehydrogenase / alcohol dehydrogenase: BSZ05_02920; acetaldehyde dehydrogenase / alcohol dehydrogenase: BSZ05_01265; alcohol dehydrogenase: BSZ05_12470, BSZ05_18960, BSZ05_25295.
- (2-Naphthyl)methanol <=> 2-Naphthaldehyde. (2-Naphthyl)methanol + NAD+ <=> 2-Naphthaldehyde + NADH + H+ (R06927, EC 1.1.1.1). Catalysed by S-(hydroxymethyl)glutathione dehydrogenase / alcohol dehydrogenase: BSZ05_02920; acetaldehyde dehydrogenase / alcohol dehydrogenase: BSZ05_01265; alcohol dehydrogenase: BSZ05_12470, BSZ05_18960, BSZ05_25295.
- beta-1,2,3,4,5,6-Hexachlorocyclohexane <=> beta-2,3,4,5,6-Pentachlorocyclohexanol. beta-1,2,3,4,5,6-Hexachlorocyclohexane + H2O <=> beta-2,3,4,5,6-Pentachlorocyclohexanol + Hydrochloric acid (R07669, EC 3.8.1.5). Catalysed by haloalkane dehalogenase: BSZ05_17590.
- beta-2,3,4,5,6-Pentachlorocyclohexanol <=> beta-2,3,5,6-Tetrachloro-1,4-cyclohexanediol. beta-2,3,4,5,6-Pentachlorocyclohexanol + H2O <=> beta-2,3,5,6-Tetrachloro-1,4-cyclohexanediol + Hydrochloric acid (R07670, EC 3.8.1.5). Catalysed by haloalkane dehalogenase: BSZ05_17590.
- 3-Hydroxy-5-oxohexanoate <=> 3-Hydroxy-5-oxohexanoyl-CoA. 3-Hydroxy-5-oxohexanoate + Acetyl-CoA <=> 3-Hydroxy-5-oxohexanoyl-CoA + Acetate (R07832, EC 2.8.3.8). Catalysed by acetate CoA/acetoacetate CoA-transferase alpha subunit: BSZ05_13580; acetate CoA/acetoacetate CoA-transferase beta subunit: BSZ05_13575.
- Trinitrotoluene <=> 4-Hydroxylamino-2,6-dinitrotoluene. Trinitrotoluene + 2 NADPH + 2 H+ <=> 4-Hydroxylamino-2,6-dinitrotoluene + 2 NADP+ + H2O (R08014, EC 1.-.-.-). Catalysed by nitroreductase / dihydropteridine reductase: BSZ05_15650; N-ethylmaleimide reductase: BSZ05_19590, BSZ05_24475.
- Trinitrotoluene <=> 4-Hydroxylamino-2,6-dinitrotoluene. Trinitrotoluene + 2 NADH + 2 H+ <=> 4-Hydroxylamino-2,6-dinitrotoluene + 2 NAD+ + H2O (R08017, EC 1.-.-.-). Catalysed by nitroreductase / dihydropteridine reductase: BSZ05_15650; N-ethylmaleimide reductase: BSZ05_19590, BSZ05_24475.
- Trinitrotoluene <=> 2-Hydroxylamino-4,6-dinitrotoluene. Trinitrotoluene + 2 NADH + 2 H+ <=> 2-Hydroxylamino-4,6-dinitrotoluene + 2 NAD+ + H2O (R08042, EC 1.-.-.-). Catalysed by nitroreductase / dihydropteridine reductase: BSZ05_15650; N-ethylmaleimide reductase: BSZ05_19590, BSZ05_24475.
- 1D-chiro-Inositol <=> 1-Keto-D-chiro-inositol. 1D-chiro-Inositol + NAD+ <=> 1-Keto-D-chiro-inositol + NADH + H+ (R09951, EC 1.1.1.369). Catalysed by myo-inositol 2-dehydrogenase / D-chiro-inositol 1-dehydrogenase: BSZ05_13655.
- 3,24-Dioxocholest-4-en-26-oyl-CoA <=> 3-Oxochol-4-en-24-oyl-CoA. 3,24-Dioxocholest-4-en-26-oyl-CoA + CoA <=> 3-Oxochol-4-en-24-oyl-CoA + Propanoyl-CoA (R13467, EC 2.3.1.16). Catalysed by acetyl-CoA acyltransferase: BSZ05_01585, fadA.
- 3,22-Dioxochol-4-en-24-oyl-CoA <=> 3-Oxopregnene-20-carboxyl-CoA. 3,22-Dioxochol-4-en-24-oyl-CoA + CoA <=> 3-Oxopregnene-20-carboxyl-CoA + Acetyl-CoA (R13471, EC 2.3.1.16). Catalysed by acetyl-CoA acyltransferase: BSZ05_01585, fadA.
- 3-[(3aS,4S,5R,7aS)-5-Hydroxy-7a-methyl-1-oxooctahydro-1H-inden-4-yl]-3-oxopropanoyl-CoA <=> (3aS,4S,5R,7aS)-5-Hydroxy-7a-methyl-1-oxooctahydro-1H-indene-4-carboxyl-CoA + Acetyl-CoA. 3-[(3aS,4S,5R,7aS)-5-Hydroxy-7a-methyl-1-oxooctahydro-1H-inden-4-yl]-3-oxopropanoyl-CoA + CoA <=> (3aS,4S,5R,7aS)-5-Hydroxy-7a-methyl-1-oxooctahydro-1H-indene-4-carboxyl-CoA + Acetyl-CoA (R13479, EC 2.3.1.16). Catalysed by acetyl-CoA acyltransferase: BSZ05_01585, fadA.
- 9-Carboxy-6-methyl-3,7-dioxononanoyl-CoA <=> 7-Carboxy-4-methyl-5-oxoheptanoyl-CoA. 9-Carboxy-6-methyl-3,7-dioxononanoyl-CoA + CoA <=> 7-Carboxy-4-methyl-5-oxoheptanoyl-CoA + Acetyl-CoA (R13483, EC 2.3.1.16). Catalysed by acetyl-CoA acyltransferase: BSZ05_01585, fadA.

Other genes on the map:
- BSZ05_02220: 5-dehydro-4-deoxy-D-glucuronate isomerase [K01815; EC 5.3.1.17]
- BSZ05_12460: fucose isomerase [K02431; EC 5.1.3.29]
- BSZ05_18710: fucose isomerase [K02431; EC 5.1.3.29]
- BSZ05_00495: nitrate reductase [K03532]
- BSZ05_00795: molecular chaperone TorD [K03533]
- BSZ05_03160: ferredoxin, 2Fe-2S type, ISC system [K04755]
- BSZ05_25610: cytochrome C [K07821]

Modules complete in this genome:
- Pentose phosphate pathway (Pentose phosphate cycle) (M00004)
- Pentose phosphate pathway, oxidative phase, glucose-6P => ribulose-5P (M00006)
- Pentose phosphate pathway, non-oxidative phase, fructose-6P => ribose-5P (M00007)
- Entner-Doudoroff pathway, glucose-6P => glyceraldehyde-3P + pyruvate (M00008)
- Assimilatory sulfate reduction, sulfate => H2S (M00176)
- Ascorbate degradation, ascorbate => D-xylulose-5P (M00550)
- Dissimilatory nitrate reduction, nitrate => ammonia (M00530)
- Phosphate acetyltransferase-acetate kinase pathway, acetyl-CoA => acetate (M00579)
- CAM (Crassulacean acid metabolism), dark (M00168)
- Methylcitrate cycle (M00982)
